One subsystem of KBase model GCF_000183385.1, a genome-scale metabolic model of Mycoplasmopsis bovis PG45: 6 reactions and 1 gene.
The model file names no subsystems; reactions are grouped by the subsystem or pathway that their identifiers have in BiGG, VMH, KEGG or MetaCyc, so a group may be only a fragment of its pathway.

1. L-Alanine:NAD+ oxidoreductase (deaminating), EC 1.4.1.1
   NADH + NH3 + Pyruvate + H+ -> H2O + NAD + L-Alanine  (cytosol)
   KEGG R00396

2. L-aspartate 4-carboxy-lyase (L-alanine-forming), EC 4.1.1.12
   CO2 + L-Alanine -> L-Aspartate + H+  (cytosol)
   KEGG R00397

3. L-Aspartate:ammonia ligase (AMP-forming), EC 6.3.1.1, 6.3.5.4
   ATP + NH3 + L-Aspartate -> PPi + AMP + 2 H+ + L-Asparagine  (cytosol)
   Genes: asnA
   KEGG R00483

4. N-Carbamoyl-L-aspartate amidohydrolase, EC 3.5.1.7
   CO2 + NH3 + L-Aspartate -> H2O + 2 H+ + N-Carbamoyl-L-aspartate  (cytosol)
   KEGG R00484

5. L-Glutamate:NAD+ oxidoreductase (deaminating), EC 1.4.1.2, 1.4.1.3, 1.4.1.4
   NADH + NH3 + 2-Oxoglutarate + H+ -> H2O + NAD + L-Glutamate  (cytosol)
   KEGG R00243

6. (S)-1-pyrroline-5-carboxylate:NAD+ oxidoreductase, EC 1.5.1.12
   NADH + L-Glutamate + H+ -> 2 H2O + NAD + 1-Pyrroline-5-carboxylate  (cytosol)
   KEGG R00707

Subsystem: Alanine, aspartate and glutamate metabolism